Fatty acid oxidation in Mus musculus
Subsystem of 1752-0509-4-140-s5 (pvilaca/metabolicmodels), a genome-scale metabolic model of Mus musculus. It holds 29 reactions and 5 genes.

1. Beta oxidation of long chain fatty acid (FAOXC11)
   CoA + 4,8 dimethylnonanoyl-CoA + H2O + NAD+ -> Acetyl-CoA + 2,6 dimethylheptanoyl-CoA + H+ + NADH  (mitochondrion)
   Genes: Acadm

2. Beta oxidation of long chain fatty acid (FAOXC140)
   6 CoA + 6 FAD + 6 H2O + 6 NAD+ + Tetradecanoyl-CoA (n-C14:0CoA) -> 7 Acetyl-CoA + 6 FADH2 + 6 H+ + 6 NADH  (mitochondrion)
   Genes: (Acads) or (Acadm)

3. Beta oxidation of long chain fatty acid (odd chain) (FAOXC150m)
   6 CoA + 6 FAD + 6 H2O + 6 NAD+ + Pentadecanoyl Coenzyme A -> 6 Acetyl-CoA + 6 FADH2 + 6 H+ + 6 NADH + Propanoyl-CoA  (mitochondrion)
   Genes: (Acads) or (Acadm)

4. Beta oxidation  fatty acid (FAOXC16180m)
   4 CoA + 3 FAD + 4 H2O + Hexadecenoyl-CoA (n-C16:1CoA) + 4 NAD+ -> 4 Acetyl-CoA + 3 FADH2 + 4 H+ + 4 NADH + Octanoyl-CoA (n-C8:0CoA)  (mitochondrion)
   Genes: (Acads) or (Acadm)

5. Beta oxidation of med/long chain fatty acid (FAOXC80)
   3 CoA + 3 FAD + 3 H2O + 3 NAD+ + Octanoyl-CoA (n-C8:0CoA) -> 4 Acetyl-CoA + 3 FADH2 + 3 H+ + 3 NADH  (mitochondrion)
   Genes: (Acads) or (Acadm)

6. Beta oxidation of long chain fatty acid (odd chain) (FAOXC170m)
   7 CoA + 7 FAD + 7 H2O + Heptadecanoyl coa + 7 NAD+ -> 7 Acetyl-CoA + 7 FADH2 + 7 H+ + 7 NADH + Propanoyl-CoA  (mitochondrion)
   Genes: Acadm

7. Beta oxidation  fatty acid (FAOXC1811601m)
   5 CoA + 4 FAD + 5 H2O + 5 NAD+ + Trans-Octadec-2-enoyl-CoA -> 5 Acetyl-CoA + 4 FADH2 + 5 H+ + 5 NADH + Octanoyl-CoA (n-C8:0CoA)  (mitochondrion)
   Genes: (Acads) or (Acadm)

8. Beta oxidation  fatty acid (FAOXC1811602m)
   5 CoA + 4 FAD + 5 H2O + 5 NAD+ + Vaccenyl coenzyme A -> 5 Acetyl-CoA + 4 FADH2 + 5 H+ + 5 NADH + Octanoyl-CoA (n-C8:0CoA)  (mitochondrion)
   Genes: (Acads) or (Acadm)

9. Beta oxidation  fatty acid (FAOXC1811603m)
   5 CoA + 4 FAD + 5 H2O + 5 NAD+ + Octadecenoyl-CoA (n-C18:1CoA) -> 5 Acetyl-CoA + 4 FADH2 + 5 H+ + 5 NADH + Octanoyl-CoA (n-C8:0CoA)  (mitochondrion)
   Genes: (Acadm) or (Acads)

10. Beta oxidation of fatty acid (FAOXC182806m)
   5 CoA + 3 FAD + 5 H2O + Linoleic coenzyme A + 5 NAD+ -> 5 Acetyl-CoA + 3 FADH2 + 5 H+ + 5 NADH + Octanoyl-CoA (n-C8:0CoA)  (mitochondrion)
   Genes: (Acadm) or (Acads)

11. Beta oxidation of fatty acid (FAOXC18280m)
   5 CoA + 3 FAD + 5 H2O + Linoelaidyl coenzyme A + 5 NAD+ -> 5 Acetyl-CoA + 3 FADH2 + 5 H+ + 5 NADH + Octanoyl-CoA (n-C8:0CoA)  (mitochondrion)
   Genes: (Acadm) or (Acads)

12. Beta oxidation of fatty acid (FAOXC183803m)
   5 CoA + 2 FAD + 5 H2O + Alpha-Linolenoyl-CoA + 5 NAD+ -> 5 Acetyl-CoA + 2 FADH2 + 5 H+ + 5 NADH + Octanoyl-CoA (n-C8:0CoA)  (mitochondrion)
   Genes: (Acadm) or (Acads)

13. Beta oxidation of long chain fatty acid (FAOXC200180m)
   Arachidyl coenzyme A + CoA + FAD + H2O + NAD+ -> Acetyl-CoA + FADH2 + H+ + NADH + Stearoyl-CoA (n-C18:0CoA)  (mitochondrion)
   Genes: (Acads) or (Acadm)

14. Beta oxidation of long chain fatty acid (FAOXC180)
   CoA + FAD + H2O + NAD+ + Stearoyl-CoA (n-C18:0CoA) -> Acetyl-CoA + FADH2 + H+ + NADH + Palmitoyl-CoA (n-C16:0CoA)  (mitochondrion)
   Genes: (Acadm) or (Acadm) or (Acads) or (Acads)

15. Beta oxidation of long chain fatty acid (FAOXC160)
   7 CoA + 7 FAD + 7 H2O + 7 NAD+ + Palmitoyl-CoA (n-C16:0CoA) -> 8 Acetyl-CoA + 7 FADH2 + 7 H+ + 7 NADH  (mitochondrion)
   Genes: (Acadm) or (Acads)

16. Beta oxidation of long chain fatty acid (FAOXC16080m)
   4 CoA + 4 FAD + 4 H2O + 4 NAD+ + Palmitoyl-CoA (n-C16:0CoA) -> 4 Acetyl-CoA + 4 FADH2 + 4 H+ + 4 NADH + Octanoyl-CoA (n-C8:0CoA)  (mitochondrion)
   Genes: (Acads) or (Acadm)

17. Beta oxidation of fatty acid (FAOXC2031836m)
   CoA + Dihomo-gamma-linolenyl coenzyme A + FAD + H2O + NAD+ -> Acetyl-CoA + FADH2 + H+ + Gamma-linolenoyl-CoA + NADH  (mitochondrion)
   Genes: (Acads) or (Acadm)

18. Beta oxidation of fatty acid (FAOXC183806m)
   5 CoA + 5 H2O + Gamma-linolenoyl-CoA + 5 NAD+ + 2 O2 -> 5 Acetyl-CoA + 5 H+ + 2 Hydrogen peroxide + 5 NADH + Octanoyl-CoA (n-C8:0CoA)  (mitochondrion)
   Genes: (Acadm) or (Acads)

19. Beta oxidation  fatty acid (FAOXC204184m)
   CoA + Eicosatetranoyl coenzyme A + FAD + H2O + NAD+ -> Acetyl-CoA + FADH2 + H+ + NADH + Stearidonyl coenzyme A  (mitochondrion)
   Genes: (Acads) or (Acadm)

20. Beta oxidation of fatty acid (FAOXC18480m)
   5 CoA + FAD + 5 H2O + 5 NAD+ + Stearidonyl coenzyme A -> 5 Acetyl-CoA + FADH2 + 5 H+ + 5 NADH + Octanoyl-CoA (n-C8:0CoA)  (mitochondrion)
   Genes: (Acadm) or (Acads)

21. Beta oxidation of long chain fatty acid (FAOXC2242046m)
   Adrenyl coenzyme A + CoA + FAD + H2O + NAD+ -> Acetyl-CoA + C20:4-CoA + FADH2 + H+ + NADH  (mitochondrion)
   Genes: (Acadm) or (Acads)

22. Beta oxidation of long chain fatty acid (FAOXC204)
   C20:4-CoA + 9 CoA + 5 FAD + 9 H2O + 9 NAD+ -> 10 Acetyl-CoA + 5 FADH2 + 9 H+ + 9 NADH  (mitochondrion)
   Genes: (Acads) or (Acads) or (Acadm) or (Acadm)

23. Beta oxidation of fatty acid (FAOXC2251836m)
   2 CoA + Docosa-4,7,10,13,16-pentaenoyl coenzyme A + 2 H2O + 2 NAD+ -> 2 Acetyl-CoA + 2 H+ + Gamma-linolenoyl-CoA + 2 NADH  (mitochondrion)
   Genes: (Acadm) or (Acads)

24. Beta oxidation of long chain fatty acid (FAOXC2252053m)
   CoA + Docosa-4,7,10,13,16-pentaenoyl coenzyme A + H2O + NAD+ + O2 -> Acetyl-CoA + H+ + Hydrogen peroxide + NADH + Timnodonyl coenzyme A  (mitochondrion)
   Genes: (Acads) or (Acadm)

25. Beta oxidation of fatty acid (FAOXC2051843m)
   CoA + H2O + NAD+ + Timnodonyl coenzyme A -> Acetyl-CoA + H+ + NADH + Stearidonyl coenzyme A  (mitochondrion)
   Genes: (Acadm) or (Acads)

26. Beta oxidation of long chain fatty acid (FAOXC226)
   Cervonyl coenzyme A + 10 CoA + 4 FAD + 10 H2O + 10 NAD+ -> 11 Acetyl-CoA + 4 FADH2 + 10 H+ + 10 NADH  (mitochondrion)
   Genes: (Acads) or (Acadm)

27. Beta oxidation of long chain fatty acid (FAOXC226205m)
   Cervonyl coenzyme A + CoA + H2O + NAD+ -> Acetyl-CoA + H+ + NADH + Timnodonyl coenzyme A  (mitochondrion)
   Genes: (Acads) or (Acadm)

28. Electron transfer flavoprotein (ETF)
   Electron transfer flavoprotein oxidized + FADH2 -> Electron transfer flavoprotein reduced + FAD  (mitochondrion)
   Genes: (Etfb) and (Etfa) or (Etfb) and (Etfa)

29. Electron transfer flavoprotein-ubiquinone oxidoreductase (ETFQO)
   Electron transfer flavoprotein reduced + Ubiquinone-10 -> Electron transfer flavoprotein oxidized + Ubiquinol-10  (mitochondrion)
   Genes: Etfdh

Genes: Etfb, Etfa, Etfdh, Acadm, Acads